# Biosynthesis of amino acids - Pseudomonas oryzihabitans PRS08-11306
KEGG pathway ppsl01230
Organism: Pseudomonas oryzihabitans PRS08-11306 (Prokaryotes > Bacteria > other Gammaproteobacteria > Pseudomonas)
Projected from a reference pathway through KEGG orthologs, so not all of it need apply to this organism.
Class: Pathway map

This map presents a modular architecture of the biosynthesis pathways of twenty amino acids, which may be viewed as consisting of the core part and its extensions. The core part is the KEGG module for conversion of three-carbon compounds from glyceraldehyde-3P to pyruvate, together with the pathways around serine and glycine. This KEGG module is the most conserved one in the KEGG MODULE database and is found in almost all the completely sequenced genomes. The extensions are the pathways containing the reaction modules RM001, RM033, RM032, and RM002 for biosynthesis of branched-chain amino acids (left) and basic amino acids (bottom), and the pathways for biosynthesis of histidine and aromatic amino acids (top right). It is interesting to note that the so-called essential amino acids that cannot be synthesized in human and other organisms generally appear in these extensions. Furthermore, the bottom extension of basic amino acids appears to be most divergent containing multiple pathways for lysine biosynthesis and multiple gene sets for arginine biosynthesis.

Valine/isoleucine biosynthesis, pyruvate => valine / 2-oxobutanoate => isoleucine (module M00019, complete in this genome):
(1) Pyruvate => (S)-2-Acetolactate. (S)-2-Acetolactate + CO2 <=> 2 Pyruvate (R00226, EC 2.2.1.6). Catalysed by acetolactate synthase I/II/III large subunit: BJP27_00760, BJP27_16420, BJP27_21315, BJP27_22610; acetolactate synthase I/III small subunit: BJP27_16425.
(2) (S)-2-Acetolactate <=> 3-Hydroxy-3-methyl-2-oxobutanoic acid (R05071, EC 1.1.1.86). Catalysed by ketol-acid reductoisomerase: BJP27_16430.
(3) 3-Hydroxy-3-methyl-2-oxobutanoic acid => (R)-2,3-Dihydroxy-3-methylbutanoate. (R)-2,3-Dihydroxy-3-methylbutanoate + NADP+ <=> 3-Hydroxy-3-methyl-2-oxobutanoic acid + NADPH + H+ (R04440, EC 1.1.1.86). Catalysed by ketol-acid reductoisomerase: BJP27_16430.
  Alternative to steps 2-3: (S)-2-Acetolactate => (R)-2,3-Dihydroxy-3-methylbutanoate. (R)-2,3-Dihydroxy-3-methylbutanoate + NADP+ <=> (S)-2-Acetolactate + NADPH + H+ (R04439, EC 1.1.1.86). Catalysed by ketol-acid reductoisomerase: BJP27_16430.
(4) (R)-2,3-Dihydroxy-3-methylbutanoate => 3-Methyl-2-oxobutanoic acid. (R)-2,3-Dihydroxy-3-methylbutanoate <=> 3-Methyl-2-oxobutanoic acid + H2O (R04441, EC 4.2.1.9). Catalysed by dihydroxy-acid dehydratase: BJP27_08980.
(5) 3-Methyl-2-oxobutanoic acid <=> L-Valine. L-Valine + 2-Oxoglutarate <=> 3-Methyl-2-oxobutanoic acid + L-Glutamate (R01214, EC 2.6.1.42). Catalysed by branched-chain amino acid aminotransferase: BJP27_10280.
(6) New starting compound: 2-Oxobutanoate => (S)-2-Aceto-2-hydroxybutanoate. Pyruvate + 2-Oxobutanoate <=> (S)-2-Aceto-2-hydroxybutanoate + CO2 (R08648, EC 2.2.1.6). Catalysed by acetolactate synthase I/II/III large subunit: BJP27_00760, BJP27_16420, BJP27_21315, BJP27_22610; acetolactate synthase I/III small subunit: BJP27_16425.
(7) (S)-2-Aceto-2-hydroxybutanoate <=> (R)-3-Hydroxy-3-methyl-2-oxopentanoate (R05069, EC 1.1.1.86). Catalysed by ketol-acid reductoisomerase: BJP27_16430.
(8) (R)-3-Hydroxy-3-methyl-2-oxopentanoate => (R)-2,3-Dihydroxy-3-methylpentanoate. (R)-2,3-Dihydroxy-3-methylpentanoate + NADP+ <=> (R)-3-Hydroxy-3-methyl-2-oxopentanoate + NADPH + H+ (R05068, EC 1.1.1.86). Catalysed by ketol-acid reductoisomerase: BJP27_16430.
(9) (R)-2,3-Dihydroxy-3-methylpentanoate => (S)-3-Methyl-2-oxopentanoic acid. (R)-2,3-Dihydroxy-3-methylpentanoate <=> (S)-3-Methyl-2-oxopentanoic acid + H2O (R05070, EC 4.2.1.9). Catalysed by dihydroxy-acid dehydratase: BJP27_08980.
(10) (S)-3-Methyl-2-oxopentanoic acid <=> L-Isoleucine. L-Isoleucine + 2-Oxoglutarate <=> (S)-3-Methyl-2-oxopentanoic acid + L-Glutamate (R02199, EC 2.6.1.42). Catalysed by branched-chain amino acid aminotransferase: BJP27_10280.

Lysine biosynthesis, succinyl-DAP pathway, aspartate => lysine (module M00016, complete in this genome):
(1) L-Aspartate => 4-Phospho-L-aspartate. ATP + L-Aspartate <=> ADP + 4-Phospho-L-aspartate (R00480, EC 2.7.2.4). Catalysed by aspartate kinase: BJP27_22390.
(2) 4-Phospho-L-aspartate => L-Aspartate 4-semialdehyde. L-Aspartate 4-semialdehyde + Orthophosphate + NADP+ <=> 4-Phospho-L-aspartate + NADPH + H+ (R02291, EC 1.2.1.11). Catalysed by aspartate-semialdehyde dehydrogenase: BJP27_03665, BJP27_09215.
(3) L-Aspartate 4-semialdehyde => (2S,4S)-4-Hydroxy-2,3,4,5-tetrahydrodipicolinate. L-Aspartate 4-semialdehyde + Pyruvate <=> (2S,4S)-4-Hydroxy-2,3,4,5-tetrahydrodipicolinate + H2O (R10147, EC 4.3.3.7). Catalysed by 4-hydroxy-tetrahydrodipicolinate synthase: BJP27_23355.
(4) (2S,4S)-4-Hydroxy-2,3,4,5-tetrahydrodipicolinate => 2,3,4,5-Tetrahydrodipicolinate. 2,3,4,5-Tetrahydrodipicolinate + NAD+ + H2O <=> (2S,4S)-4-Hydroxy-2,3,4,5-tetrahydrodipicolinate + NADH + H+ (R04198, EC 1.17.1.8). Catalysed by 4-hydroxy-tetrahydrodipicolinate reductase: BJP27_16530. Alternatively: 2,3,4,5-Tetrahydrodipicolinate + NADP+ + H2O <=> (2S,4S)-4-Hydroxy-2,3,4,5-tetrahydrodipicolinate + NADPH + H+ (R04199, EC 1.17.1.8). Catalysed by 4-hydroxy-tetrahydrodipicolinate reductase: BJP27_16530.
(5) 2,3,4,5-Tetrahydrodipicolinate => N-Succinyl-2-L-amino-6-oxoheptanedioate. Succinyl-CoA + 2,3,4,5-Tetrahydrodipicolinate + H2O <=> CoA + N-Succinyl-2-L-amino-6-oxoheptanedioate (R04365, EC 2.3.1.117). Catalysed by 2,3,4,5-tetrahydropyridine-2,6-dicarboxylate N-succinyltransferase: BJP27_07580.
(6) N-Succinyl-2-L-amino-6-oxoheptanedioate => N-Succinyl-LL-2,6-diaminoheptanedioate. N-Succinyl-LL-2,6-diaminoheptanedioate + 2-Oxoglutarate <=> N-Succinyl-2-L-amino-6-oxoheptanedioate + L-Glutamate (R04475, EC 2.6.1.17). Catalysed by N-succinyldiaminopimelate aminotransferase: BJP27_20850.
(7) N-Succinyl-LL-2,6-diaminoheptanedioate => LL-2,6-Diaminoheptanedioate. N-Succinyl-LL-2,6-diaminoheptanedioate + H2O <=> Succinate + LL-2,6-Diaminoheptanedioate (R02734, EC 3.5.1.18). Catalysed by succinyl-diaminopimelate desuccinylase: BJP27_19700.
(8) LL-2,6-Diaminoheptanedioate <=> meso-2,6-Diaminoheptanedioate (R02735, EC 5.1.1.7). Catalysed by diaminopimelate epimerase: BJP27_15660.
(9) meso-2,6-Diaminoheptanedioate => L-Lysine. meso-2,6-Diaminoheptanedioate <=> L-Lysine + CO2 (R00451, EC 4.1.1.20). Catalysed by diaminopimelate decarboxylase: BJP27_15665.

Histidine biosynthesis, PRPP => histidine (module M00026, complete in this genome):
(1) 5-Phospho-alpha-D-ribose 1-diphosphate => 1-(5-Phospho-D-ribosyl)-ATP. 1-(5-Phospho-D-ribosyl)-ATP + Diphosphate <=> ATP + 5-Phospho-alpha-D-ribose 1-diphosphate (R01071, EC 2.4.2.17). Catalysed by ATP phosphoribosyltransferase: BJP27_20805; ATP phosphoribosyltransferase regulatory subunit: BJP27_11495.
(2) 1-(5-Phospho-D-ribosyl)-ATP => Phosphoribosyl-AMP. 1-(5-Phospho-D-ribosyl)-ATP + H2O <=> Phosphoribosyl-AMP + Diphosphate (R04035, EC 3.6.1.31). Catalysed by phosphoribosyl-ATP pyrophosphohydrolase: BJP27_17425.
(3) Phosphoribosyl-AMP => 5-(5-Phospho-D-ribosylaminoformimino)-1-(5-phosphoribosyl)-imidazole-4-carboxamide. Phosphoribosyl-AMP + H2O <=> 5-(5-Phospho-D-ribosylaminoformimino)-1-(5-phosphoribosyl)-imidazole-4-carboxamide (R04037, EC 3.5.4.19). Catalysed by phosphoribosyl-AMP cyclohydrolase: hisI (BJP27_17430).
(4) 5-(5-Phospho-D-ribosylaminoformimino)-1-(5-phosphoribosyl)-imidazole-4-carboxamide <=> N-(5'-Phospho-D-1'-ribulosylformimino)-5-amino-1-(5''-phospho-D-ribosyl)-4-imidazolecarboxamide (R04640, EC 5.3.1.16). Catalysed by phosphoribosylformimino-5-aminoimidazole carboxamide ribotide isomerase: BJP27_12555.
(5) N-(5'-Phospho-D-1'-ribulosylformimino)-5-amino-1-(5''-phospho-D-ribosyl)-4-imidazolecarboxamide => D-erythro-1-(Imidazol-4-yl)glycerol 3-phosphate. N-(5'-Phospho-D-1'-ribulosylformimino)-5-amino-1-(5''-phospho-D-ribosyl)-4-imidazolecarboxamide + L-Glutamine <=> D-erythro-1-(Imidazol-4-yl)glycerol 3-phosphate + 1-(5'-Phosphoribosyl)-5-amino-4-imidazolecarboxamide + L-Glutamate (R04558, EC 4.3.2.10). Catalysed by imidazole glycerol-phosphate synthase subunit HisF: BJP27_12550; imidazole glycerol-phosphate synthase subunit HisH: BJP27_12565.
(6) D-erythro-1-(Imidazol-4-yl)glycerol 3-phosphate => 3-(Imidazol-4-yl)-2-oxopropyl phosphate. D-erythro-1-(Imidazol-4-yl)glycerol 3-phosphate <=> 3-(Imidazol-4-yl)-2-oxopropyl phosphate + H2O (R03457, EC 4.2.1.19). Catalysed by imidazoleglycerol-phosphate dehydratase: BJP27_12570.
(7) 3-(Imidazol-4-yl)-2-oxopropyl phosphate => L-Histidinol phosphate. L-Histidinol phosphate + 2-Oxoglutarate <=> 3-(Imidazol-4-yl)-2-oxopropyl phosphate + L-Glutamate (R03243, EC 2.6.1.9). Catalysed by histidinol-phosphate aminotransferase: BJP27_06495, BJP27_20815.
(8) L-Histidinol phosphate => L-Histidinol. L-Histidinol phosphate + H2O <=> L-Histidinol + Orthophosphate (R03013, EC 3.1.3.15). Catalysed by histidinol-phosphatase: BJP27_10320.
(9) L-Histidinol => L-Histidinal. L-Histidinol + NAD+ <=> L-Histidinal + NADH + H+ (R03012, EC 1.1.1.23). Catalysed by histidinol dehydrogenase: BJP27_20810.
(10) L-Histidinal => L-Histidine. L-Histidinal + H2O + NAD+ <=> L-Histidine + NADH + H+ (R01163, EC 1.1.1.23). Catalysed by histidinol dehydrogenase: BJP27_20810.

Shikimate pathway, phosphoenolpyruvate + erythrose-4P => chorismate (module M00022, complete in this genome):
(1) Phosphoenolpyruvate + D-Erythrose 4-phosphate => 2-Dehydro-3-deoxy-D-arabino-heptonate 7-phosphate. Phosphoenolpyruvate + D-Erythrose 4-phosphate + H2O <=> 2-Dehydro-3-deoxy-D-arabino-heptonate 7-phosphate + Orthophosphate (R01826, EC 2.5.1.54). Catalysed by 3-deoxy-7-phosphoheptulonate synthase: BJP27_02970, BJP27_07285.
(2) 2-Dehydro-3-deoxy-D-arabino-heptonate 7-phosphate => 3-Dehydroquinate. 2-Dehydro-3-deoxy-D-arabino-heptonate 7-phosphate <=> 3-Dehydroquinate + Orthophosphate (R03083, EC 4.2.3.4). Catalysed by 3-dehydroquinate synthase: BJP27_17540.
(3) 3-Dehydroquinate => 3-Dehydroshikimate. 3-Dehydroquinate <=> 3-Dehydroshikimate + H2O (R03084, EC 4.2.1.10). Catalysed by 3-dehydroquinate dehydratase II: BJP27_05175, BJP27_11405, BJP27_17330.
(4) 3-Dehydroshikimate => Shikimate. Shikimate + NADP+ <=> 3-Dehydroshikimate + NADPH + H+ (R02413, EC 1.1.1.25). Catalysed by shikimate dehydrogenase: BJP27_05180, BJP27_14125.
(5) Shikimate => Shikimate 3-phosphate. ATP + Shikimate <=> ADP + Shikimate 3-phosphate (R02412, EC 2.7.1.71). Catalysed by shikimate kinase: BJP27_17535.
(6) Shikimate 3-phosphate => 5-O-(1-Carboxyvinyl)-3-phosphoshikimate. Phosphoenolpyruvate + Shikimate 3-phosphate <=> Orthophosphate + 5-O-(1-Carboxyvinyl)-3-phosphoshikimate (R03460, EC 2.5.1.19). Catalysed by 3-phosphoshikimate 1-carboxyvinyltransferase: BJP27_02225.
(7) 5-O-(1-Carboxyvinyl)-3-phosphoshikimate => Chorismate. 5-O-(1-Carboxyvinyl)-3-phosphoshikimate <=> Chorismate + Orthophosphate (R01714, EC 4.2.3.5). Catalysed by chorismate synthase: BJP27_05065.

Tryptophan biosynthesis, chorismate => tryptophan (module M00023, complete in this genome):
(1) Chorismate => Anthranilate. Chorismate + Ammonia <=> Anthranilate + Pyruvate + H2O (R00985, EC 4.1.3.27). Catalysed by anthranilate synthase component I: BJP27_16205; anthranilate synthase component II: BJP27_16240. Alternatively: Chorismate + L-Glutamine <=> Anthranilate + Pyruvate + L-Glutamate (R00986, EC 4.1.3.27). Catalysed by anthranilate synthase component I: BJP27_16205; anthranilate synthase component II: BJP27_16240.
(2) Anthranilate => N-(5-Phospho-D-ribosyl)anthranilate. N-(5-Phospho-D-ribosyl)anthranilate + Diphosphate <=> Anthranilate + 5-Phospho-alpha-D-ribose 1-diphosphate (R01073, EC 2.4.2.18). Catalysed by anthranilate phosphoribosyltransferase: BJP27_16245.
(3) N-(5-Phospho-D-ribosyl)anthranilate <=> 1-(2-Carboxyphenylamino)-1-deoxy-D-ribulose 5-phosphate (R03509, EC 5.3.1.24). Catalysed by phosphoribosylanthranilate isomerase: BJP27_03645.
(4) 1-(2-Carboxyphenylamino)-1-deoxy-D-ribulose 5-phosphate => Indoleglycerol phosphate. 1-(2-Carboxyphenylamino)-1-deoxy-D-ribulose 5-phosphate <=> Indoleglycerol phosphate + CO2 + H2O (R03508, EC 4.1.1.48). Catalysed by indole-3-glycerol phosphate synthase: trpC (BJP27_16250).
(5) Indoleglycerol phosphate => L-Tryptophan. L-Serine + Indoleglycerol phosphate <=> L-Tryptophan + D-Glyceraldehyde 3-phosphate + H2O (R02722, EC 4.2.1.20). Catalysed by tryptophan synthase alpha chain: BJP27_14030; tryptophan synthase beta chain: BJP27_14035.

Glycolysis, core module involving three-carbon compounds (module M00002, complete in this genome):
(1) Glycerone phosphate <=> D-Glyceraldehyde 3-phosphate. D-Glyceraldehyde 3-phosphate <=> Glycerone phosphate (R01015, EC 5.3.1.1). Catalysed by triosephosphate isomerase (TIM): BJP27_16580.
(2) D-Glyceraldehyde 3-phosphate <=> 3-Phospho-D-glyceroyl phosphate. D-Glyceraldehyde 3-phosphate + Orthophosphate + NAD+ <=> 3-Phospho-D-glyceroyl phosphate + NADH + H+ (R01061, EC 1.2.1.12). Catalysed by glyceraldehyde 3-phosphate dehydrogenase (phosphorylating): BJP27_03755, BJP27_08235.
(3) 3-Phospho-D-glyceroyl phosphate <=> 3-Phospho-D-glycerate. ATP + 3-Phospho-D-glycerate <=> ADP + 3-Phospho-D-glyceroyl phosphate (R01512, EC 2.7.2.3). Catalysed by phosphoglycerate kinase: BJP27_12315.
(4) 3-Phospho-D-glycerate <=> 2-Phospho-D-glycerate. 2-Phospho-D-glycerate <=> 3-Phospho-D-glycerate (R01518, EC 5.4.2.11). Catalysed by 2,3-bisphosphoglycerate-dependent phosphoglycerate mutase: gpmA (BJP27_15345).
(5) 2-Phospho-D-glycerate <=> Phosphoenolpyruvate. 2-Phospho-D-glycerate <=> Phosphoenolpyruvate + H2O (R00658, EC 4.2.1.11). Catalysed by enolase 1/2/3: BJP27_20965.
(6) Phosphoenolpyruvate => Pyruvate. ATP + Pyruvate <=> ADP + Phosphoenolpyruvate (R00200, EC 2.7.1.40). Catalysed by pyruvate kinase: BJP27_08790.

Threonine biosynthesis, aspartate => homoserine => threonine (module M00018, complete in this genome):
(1) L-Aspartate => 4-Phospho-L-aspartate. Reaction R00480 (BJP27_22390), as in step 1 of module M00016.
(2) 4-Phospho-L-aspartate => L-Aspartate 4-semialdehyde. Reaction R02291 (BJP27_03665, BJP27_09215), as in step 2 of module M00016.
(3) L-Aspartate 4-semialdehyde => L-Homoserine. L-Homoserine + NAD+ <=> L-Aspartate 4-semialdehyde + NADH + H+ (R01773, EC 1.1.1.3). Catalysed by homoserine dehydrogenase: BJP27_09355. Alternatively: L-Homoserine + NADP+ <=> L-Aspartate 4-semialdehyde + NADPH + H+ (R01775, EC 1.1.1.3). Catalysed by homoserine dehydrogenase: BJP27_09355.
(4) L-Homoserine => O-Phospho-L-homoserine. ATP + L-Homoserine <=> ADP + O-Phospho-L-homoserine (R01771, EC 2.7.1.39). Catalysed by homoserine kinase type II: BJP27_13615.
(5) O-Phospho-L-homoserine => L-Threonine. O-Phospho-L-homoserine + H2O <=> L-Threonine + Orthophosphate (R01466, EC 4.2.3.1). Catalysed by threonine synthase: BJP27_09350.

Pentose phosphate pathway, non-oxidative phase, fructose-6P => ribose-5P (module M00007, complete in this genome):
(1) D-Fructose 6-phosphate + D-Glyceraldehyde 3-phosphate <=> D-Erythrose 4-phosphate + D-Xylulose 5-phosphate (R01067, EC 2.2.1.1). Catalysed by transketolase: BJP27_01615, BJP27_01620, BJP27_06600, BJP27_12385, BJP27_13895, BJP27_13900.
(2) D-Erythrose 4-phosphate + D-Fructose 6-phosphate <=> Sedoheptulose 7-phosphate + D-Glyceraldehyde 3-phosphate. Sedoheptulose 7-phosphate + D-Glyceraldehyde 3-phosphate <=> D-Erythrose 4-phosphate + D-Fructose 6-phosphate (R08575, EC 2.2.1.2). Catalysed by transaldolase: BJP27_02420; transaldolase / glucose-6-phosphate isomerase: BJP27_06595.
(3) Sedoheptulose 7-phosphate + D-Glyceraldehyde 3-phosphate <=> D-Ribose 5-phosphate + D-Xylulose 5-phosphate (R01641, EC 2.2.1.1). Catalysed by transketolase: BJP27_01615, BJP27_01620, BJP27_06600, BJP27_12385, BJP27_13895, BJP27_13900.
(4) D-Xylulose 5-phosphate <=> D-Ribulose 5-phosphate. D-Ribulose 5-phosphate <=> D-Xylulose 5-phosphate (R01529, EC 5.1.3.1). Catalysed by ribulose-phosphate 3-epimerase: BJP27_16195.
(5) D-Ribulose 5-phosphate <=> D-Ribose 5-phosphate. D-Ribose 5-phosphate <=> D-Ribulose 5-phosphate (R01056, EC 5.3.1.6). Catalysed by ribose 5-phosphate isomerase A: BJP27_10980.

Serine biosynthesis, glycerate-3P => serine (module M00020, complete in this genome):
(1) 3-Phospho-D-glycerate <=> 3-Phosphonooxypyruvate. 3-Phospho-D-glycerate + NAD+ <=> 3-Phosphonooxypyruvate + NADH + H+ (R01513, EC 1.1.1.95). Catalysed by D-3-phosphoglycerate dehydrogenase / 2-oxoglutarate reductase: BJP27_07810, BJP27_10985, BJP27_22675.
(2) 3-Phosphonooxypyruvate <=> O-Phospho-L-serine. O-Phospho-L-serine + 2-Oxoglutarate <=> 3-Phosphonooxypyruvate + L-Glutamate (R04173, EC 2.6.1.52). Catalysed by phosphoserine aminotransferase: BJP27_06835.
(3) O-Phospho-L-serine => L-Serine. O-Phospho-L-serine + H2O <=> L-Serine + Orthophosphate (R00582, EC 3.1.3.3). Catalysed by phosphoserine phosphatase: BJP27_11610.

Phenylalanine biosynthesis, chorismate => phenylpyruvate => phenylalanine (module M00024, complete in this genome):
(1) Chorismate <=> Prephenate (R01715, EC 5.4.99.5). Catalysed by chorismate mutase: BJP27_15060; chorismate mutase / prephenate dehydratase: BJP27_06830.
(2) Prephenate => Phenylpyruvate. Prephenate <=> Phenylpyruvate + H2O + CO2 (R01373, EC 4.2.1.51). Catalysed by chorismate mutase / prephenate dehydratase: BJP27_06830.
(3) Phenylpyruvate => L-Phenylalanine. L-Phenylalanine + 2-Oxoglutarate <=> Phenylpyruvate + L-Glutamate (R00694, EC 2.6.1.1, 2.6.1.57, 2.6.1.9). Catalysed by aspartate aminotransferase: BJP27_20200; histidinol-phosphate aminotransferase: BJP27_06495, BJP27_20815; aromatic-amino-acid transaminase: BJP27_06515.

Tyrosine biosynthesis, chorismate => arogenate => tyrosine (module M00040, complete in this genome):
(1) Chorismate => Prephenate. Reaction R01715 (BJP27_15060, BJP27_06830), as in step 1 of module M00024.
(2) Prephenate => L-Arogenate. Oxaloacetate + L-Arogenate <=> L-Aspartate + Prephenate (R01731, EC 2.6.1.57). Catalysed by aromatic-amino-acid transaminase: BJP27_06515.
(3) L-Arogenate => L-Tyrosine. L-Arogenate + NAD+ <=> L-Tyrosine + CO2 + NADH + H+ (R00732, EC 1.3.1.43). Catalysed by cyclohexadieny/prephenate dehydrogenase: BJP27_06490.

Citrate cycle, first carbon oxidation, oxaloacetate => 2-oxoglutarate (module M00010, complete in this genome):
(1) Oxaloacetate + Acetyl-CoA => Citrate. Citrate + CoA <=> Acetyl-CoA + H2O + Oxaloacetate (R00351, EC 2.3.3.1, 2.3.3.5). Catalysed by citrate synthase: BJP27_05910, BJP27_21755; 2-methylcitrate synthase: BJP27_07175.
(2) Citrate => Isocitrate. Citrate <=> cis-Aconitate + H2O (R01325, EC 4.2.1.3). Catalysed by aconitate hydratase 2 / 2-methylisocitrate dehydratase: BJP27_03035; aconitate hydratase A / 2-methylisocitrate dehydratase: BJP27_00670. Then: Isocitrate <=> cis-Aconitate + H2O (R01900, EC 4.2.1.3). Catalysed by aconitate hydratase 2 / 2-methylisocitrate dehydratase: BJP27_03035; aconitate hydratase A / 2-methylisocitrate dehydratase: BJP27_00670. Alternatively: Citrate <=> Isocitrate (R01324, EC 4.2.1.3). Catalysed by aconitate hydratase 2 / 2-methylisocitrate dehydratase: BJP27_03035; aconitate hydratase A / 2-methylisocitrate dehydratase: BJP27_00670.
(3) Isocitrate => 2-Oxoglutarate. Isocitrate + NADP+ <=> Oxalosuccinate + NADPH + H+ (R01899, EC 1.1.1.42). Catalysed by isocitrate dehydrogenase: BJP27_04345. Then: Oxalosuccinate <=> 2-Oxoglutarate + CO2 (R00268, EC 1.1.1.42). Catalysed by isocitrate dehydrogenase: BJP27_04345. Alternatively: Isocitrate + NADP+ <=> 2-Oxoglutarate + CO2 + NADPH + H+ (R00267, EC 1.1.1.42). Catalysed by isocitrate dehydrogenase: BJP27_04345.

Proline biosynthesis, glutamate => proline (module M00015, complete in this genome):
(1) L-Glutamate => L-Glutamyl 5-phosphate. ATP + L-Glutamate <=> ADP + L-Glutamyl 5-phosphate (R00239, EC 2.7.2.11). Catalysed by glutamate 5-kinase: BJP27_09730.
(2) L-Glutamyl 5-phosphate => L-Glutamate 5-semialdehyde. L-Glutamate 5-semialdehyde + Orthophosphate + NADP+ <=> L-Glutamyl 5-phosphate + NADPH + H+ (R03313, EC 1.2.1.41). Catalysed by glutamate-5-semialdehyde dehydrogenase: BJP27_19925.
(3) L-Glutamate 5-semialdehyde => (S)-1-Pyrroline-5-carboxylate. L-Glutamate 5-semialdehyde <=> (S)-1-Pyrroline-5-carboxylate + H2O (R03314). Non-enzymatic.
(4) (S)-1-Pyrroline-5-carboxylate => L-Proline. L-Proline + NADP+ <=> (S)-1-Pyrroline-5-carboxylate + NADPH + H+ (R01251, EC 1.5.1.2). Catalysed by pyrroline-5-carboxylate reductase: BJP27_17725.

Arginine biosynthesis, ornithine => arginine (module M00844, complete in this genome):
(1) Carbamoyl phosphate + L-Ornithine => L-Citrulline. Carbamoyl phosphate + L-Ornithine <=> Orthophosphate + L-Citrulline (R01398, EC 2.1.3.3). Catalysed by ornithine carbamoyltransferase: BJP27_23235.
(2) L-Citrulline + L-Aspartate => N-(L-Arginino)succinate. ATP + L-Citrulline + L-Aspartate <=> AMP + Diphosphate + N-(L-Arginino)succinate (R01954, EC 6.3.4.5). Catalysed by argininosuccinate synthase: BJP27_23275.
(3) N-(L-Arginino)succinate => L-Arginine + Fumarate. N-(L-Arginino)succinate <=> Fumarate + L-Arginine (R01086, EC 4.3.2.1). Catalysed by argininosuccinate lyase: BJP27_15705, BJP27_23735.

Cysteine biosynthesis, serine => cysteine (module M00021, complete in this genome):
(1) L-Serine => O-Acetyl-L-serine. L-Serine + Acetyl-CoA <=> O-Acetyl-L-serine + CoA (R00586, EC 2.3.1.30). Catalysed by serine O-acetyltransferase: BJP27_01200, BJP27_04700, BJP27_18995, BJP27_23030.
(2) O-Acetyl-L-serine + Hydrogen sulfide => L-Cysteine. O-Acetyl-L-serine + Hydrogen sulfide <=> L-Cysteine + Acetate (R00897, EC 2.5.1.47). Catalysed by cysteine synthase: BJP27_00375.

Methionine biosynthesis, aspartate => homoserine => methionine (module M00017, partly present):
(1) L-Aspartate => 4-Phospho-L-aspartate. Reaction R00480 (BJP27_22390), as in step 1 of module M00016.
(2) 4-Phospho-L-aspartate => L-Aspartate 4-semialdehyde. Reaction R02291 (BJP27_03665, BJP27_09215), as in step 2 of module M00016.
(3) L-Aspartate 4-semialdehyde => L-Homoserine. Reaction R01773 (BJP27_09355), as in step 3 of module M00018. Alternatively: Reaction R01775 (BJP27_09355), as in step 3 of module M00018.
(4) L-Homoserine => O-Succinyl-L-homoserine. Succinyl-CoA + L-Homoserine <=> CoA + O-Succinyl-L-homoserine (R01777, EC 2.3.1.46). Catalysed by homoserine O-acetyltransferase/O-succinyltransferase: BJP27_17710.
(5) O-Succinyl-L-homoserine => L-Cystathionine. Reaction R03260. No gene is listed for this step.
(6) From the product of step 3: L-Homoserine => O-Phospho-L-homoserine. Reaction R01771 (BJP27_13615), as in step 4 of module M00018.
(7) O-Phospho-L-homoserine => L-Cystathionine. Reaction R13363. No gene is listed for this step.
(8) L-Cystathionine => L-Homocysteine. L-Cystathionine + H2O <=> L-Homocysteine + Ammonia + Pyruvate (R01286, EC 4.4.1.13). Catalysed by cysteine-S-conjugate beta-lyase: BJP27_03450.
(9) L-Homocysteine => L-Methionine. 5-Methyltetrahydrofolate + L-Homocysteine <=> Tetrahydrofolate + L-Methionine (R00946, EC 2.1.1.13). Catalysed by 5-methyltetrahydrofolate--homocysteine methyltransferase: BJP27_02485. Alternatively: 5-Methyltetrahydropteroyltri-L-glutamate + L-Homocysteine <=> Tetrahydropteroyltri-L-glutamate + L-Methionine (R04405, EC 2.1.1.14). Catalysed by 5-methyltetrahydropteroyltriglutamate--homocysteine methyltransferase: BJP27_21710.

Arginine biosynthesis, glutamate => acetylcitrulline => arginine (module M00845, partly present):
(1) L-Glutamate => N-Acetyl-L-glutamate. Acetyl-CoA + L-Glutamate <=> CoA + N-Acetyl-L-glutamate (R00259, EC 2.3.1.1). Catalysed by glutamate N-acetyltransferase / amino-acid N-acetyltransferase: BJP27_18200; amino-acid N-acetyltransferase: BJP27_12190.
(2) N-Acetyl-L-glutamate => N-Acetyl-L-glutamate 5-phosphate. ATP + N-Acetyl-L-glutamate <=> ADP + N-Acetyl-L-glutamate 5-phosphate (R02649, EC 2.7.2.8). Catalysed by acetylglutamate kinase: BJP27_14695.
(3) N-Acetyl-L-glutamate 5-phosphate => N-Acetyl-L-glutamate 5-semialdehyde. N-Acetyl-L-glutamate 5-semialdehyde + Orthophosphate + NADP+ <=> N-Acetyl-L-glutamate 5-phosphate + NADPH + H+ (R03443, EC 1.2.1.38). Catalysed by N-acetyl-gamma-glutamyl-phosphate reductase: BJP27_14815.
(4) N-Acetyl-L-glutamate 5-semialdehyde => N-Acetylornithine. Reaction R02283. No gene is listed for this step.
(5) N-Acetylornithine + Carbamoyl phosphate => N-Acetyl-L-citrulline. Reaction R07245. No gene is listed for this step.
(6) N-Acetyl-L-citrulline => L-Citrulline. N-Acetyl-L-citrulline + H2O <=> Acetate + L-Citrulline (R09107, EC 3.5.1.16). Catalysed by acetylornithine deacetylase: BJP27_01490, BJP27_01760, BJP27_12195.
(7) L-Citrulline + L-Aspartate => N-(L-Arginino)succinate. Reaction R01954 (BJP27_23275), as in step 2 of module M00844.
(8) N-(L-Arginino)succinate => L-Arginine + Fumarate. Reaction R01086 (BJP27_15705, BJP27_23735), as in step 3 of module M00844.

Ornithine biosynthesis, glutamate => ornithine (module M00028, partly present):
(1) L-Glutamate => N-Acetyl-L-glutamate. Reaction R00259 (BJP27_18200, BJP27_12190), as in step 1 of module M00845.
(2) N-Acetyl-L-glutamate => N-Acetyl-L-glutamate 5-phosphate. Reaction R02649 (BJP27_14695), as in step 2 of module M00845.
(3) N-Acetyl-L-glutamate 5-phosphate => N-Acetyl-L-glutamate 5-semialdehyde. Reaction R03443 (BJP27_14815), as in step 3 of module M00845.
(4) N-Acetyl-L-glutamate 5-semialdehyde => N-Acetylornithine. Reaction R02283. No gene is listed for this step.
(5) N-Acetylornithine => L-Ornithine. N-Acetylornithine + H2O <=> Acetate + L-Ornithine (R00669, EC 3.5.1.16). Catalysed by acetylornithine deacetylase: BJP27_01490, BJP27_01760, BJP27_12195. Alternatively: N-Acetylornithine + L-Glutamate <=> L-Ornithine + N-Acetyl-L-glutamate (R02282, EC 2.3.1.35). Catalysed by glutamate N-acetyltransferase / amino-acid N-acetyltransferase: BJP27_18200.

Tyrosine biosynthesis, chorismate => HPP => tyrosine (module M00025, partly present):
(1) Chorismate => Prephenate. Reaction R01715 (BJP27_15060, BJP27_06830), as in step 1 of module M00024.
(2) Prephenate => 3-(4-Hydroxyphenyl)pyruvate. Prephenate + NAD+ <=> 3-(4-Hydroxyphenyl)pyruvate + CO2 + NADH + H+ (R01728, EC 1.3.1.12). Catalysed by cyclohexadieny/prephenate dehydrogenase: BJP27_06490.
(3) 3-(4-Hydroxyphenyl)pyruvate => L-Tyrosine. L-Tyrosine + 2-Oxoglutarate <=> 3-(4-Hydroxyphenyl)pyruvate + L-Glutamate (R00734, EC 2.6.1.1, 2.6.1.57, 2.6.1.9). Catalysed by aspartate aminotransferase: BJP27_20200; histidinol-phosphate aminotransferase: BJP27_06495, BJP27_20815; aromatic-amino-acid transaminase: BJP27_06515.

Isoleucine biosynthesis, pyruvate => 2-oxobutanoate (module M00535, partly present):
(1) Pyruvate => (R)-2-Methylmalate. Reaction R07399. No gene is listed for this step.
(2) (R)-2-Methylmalate => 2-Methylmaleate. (R)-2-Methylmalate <=> 2-Methylmaleate + H2O (R03896, EC 4.2.1.35). Catalysed by 3-isopropylmalate/(R)-2-methylmalate dehydratase large subunit: BJP27_03685, BJP27_05890; 3-isopropylmalate/(R)-2-methylmalate dehydratase small subunit: BJP27_03680, BJP27_05885.
(3) 2-Methylmaleate => D-erythro-3-Methylmalate. 2-Methylmaleate + H2O <=> D-erythro-3-Methylmalate (R03898, EC 4.2.1.35). Catalysed by 3-isopropylmalate/(R)-2-methylmalate dehydratase large subunit: BJP27_03685, BJP27_05890; 3-isopropylmalate/(R)-2-methylmalate dehydratase small subunit: BJP27_03680, BJP27_05885.
(4) D-erythro-3-Methylmalate => 2-Oxobutanoate. 2-Oxobutanoate + CO2 + NADH + H+ <=> D-erythro-3-Methylmalate + NAD+ (R00994, EC 1.1.1.85). Catalysed by 3-isopropylmalate dehydrogenase: BJP27_03670.

Further reactions:
  L-Threonine => 2-Oxobutanoate. L-Threonine <=> 2-Oxobutanoate + Ammonia (R00996, EC 4.3.1.19). Catalysed by threonine dehydratase: BJP27_01715, BJP27_10975, BJP27_11760.
  L-Methionine => S-Adenosyl-L-methionine. Orthophosphate + Diphosphate + S-Adenosyl-L-methionine <=> ATP + L-Methionine + H2O (R00177, EC 2.5.1.6). Catalysed by S-adenosylmethionine synthetase: BJP27_12415.
  D-Fructose 1,6-bisphosphate <=> D-Glyceraldehyde 3-phosphate. D-Fructose 1,6-bisphosphate <=> Glycerone phosphate + D-Glyceraldehyde 3-phosphate (R01068, EC 4.1.2.13). Catalysed by fructose-bisphosphate aldolase, class II: BJP27_12300.
  L-Arogenate => L-Phenylalanine. L-Arogenate <=> L-Phenylalanine + H2O + CO2 (R00691, EC 4.2.1.51). Catalysed by chorismate mutase / prephenate dehydratase: BJP27_06830.
  D-Ribose 5-phosphate => 5-Phospho-alpha-D-ribose 1-diphosphate. ATP + D-Ribose 5-phosphate <=> AMP + 5-Phospho-alpha-D-ribose 1-diphosphate (R01049, EC 2.7.6.1). Catalysed by ribose-phosphate pyrophosphokinase: BJP27_17155.
  Pyruvate => Oxaloacetate. ATP + Pyruvate + HCO3- <=> ADP + Orthophosphate + Oxaloacetate (R00344, EC 6.4.1.1). Catalysed by pyruvate carboxylase subunit A: BJP27_14410; pyruvate carboxylase subunit B: BJP27_14415.
  3-Methyl-2-oxobutanoic acid => alpha-Isopropylmalate. alpha-Isopropylmalate + CoA <=> Acetyl-CoA + 3-Methyl-2-oxobutanoic acid + H2O (R01213, EC 2.3.3.13). Catalysed by 2-isopropylmalate synthase: BJP27_08005.
  alpha-Isopropylmalate => (2R,3S)-3-Isopropylmalate. (2R,3S)-3-Isopropylmalate <=> alpha-Isopropylmalate (R10170, EC 4.2.1.33). Catalysed by 3-isopropylmalate/(R)-2-methylmalate dehydratase large subunit: BJP27_03685, BJP27_05890; 3-isopropylmalate/(R)-2-methylmalate dehydratase small subunit: BJP27_03680, BJP27_05885.
  (2R,3S)-3-Isopropylmalate => 4-Methyl-2-oxopentanoate. (2R,3S)-3-Isopropylmalate + NAD+ <=> 4-Methyl-2-oxopentanoate + CO2 + NADH + H+ (R10052, EC 1.1.1.85). Catalysed by 3-isopropylmalate dehydrogenase: BJP27_03670.
  L-Aspartate <=> Oxaloacetate. L-Aspartate + 2-Oxoglutarate <=> Oxaloacetate + L-Glutamate (R00355, EC 2.6.1.1). Catalysed by aspartate aminotransferase: BJP27_20200.
  L-Aspartate => L-Alanine. L-Aspartate <=> L-Alanine + CO2 (R00397, EC 4.1.1.12). Catalysed by aspartate 4-decarboxylase: BJP27_21240.
  L-Aspartate => L-Asparagine. ATP + L-Aspartate + L-Glutamine + H2O <=> AMP + Diphosphate + L-Asparagine + L-Glutamate (R00578, EC 6.3.5.4). Catalysed by asparagine synthase (glutamine-hydrolysing): BJP27_23195.
  L-Glutamate => L-Glutamine. ATP + L-Glutamate + Ammonia <=> ADP + Orthophosphate + L-Glutamine (R00253, EC 6.3.1.2). Catalysed by glutamine synthetase: BJP27_01555, BJP27_09845, BJP27_09855, BJP27_12455.
  L-Glutamine => L-Glutamate. 2 L-Glutamate + NADP+ <=> L-Glutamine + 2-Oxoglutarate + NADPH + H+ (R00114, EC 1.4.1.13). Catalysed by glutamate synthase (NADPH) large chain: BJP27_17550; glutamate synthase (NADPH) small chain: BJP27_17555.
  L-Threonine <=> Glycine. L-Threonine <=> Glycine + Acetaldehyde (R00751, EC 4.1.2.48). Catalysed by threonine aldolase: BJP27_15440, BJP27_22380.
  Glycine <=> L-Serine. 5,10-Methylenetetrahydrofolate + Glycine + H2O <=> Tetrahydrofolate + L-Serine (R00945, EC 2.1.2.1). Catalysed by glycine hydroxymethyltransferase: glyA (BJP27_14740), glyA (BJP27_17960).
  L-Serine => Pyruvate. L-Serine <=> Pyruvate + Ammonia (R00220, EC 4.3.1.17, 4.3.1.19). Catalysed by L-serine dehydratase: BJP27_11635; threonine dehydratase: BJP27_01715, BJP27_10975, BJP27_11760.
  2-Oxoglutarate <=> L-Glutamate. L-Alanine + 2-Oxoglutarate <=> Pyruvate + L-Glutamate (R00258, EC 2.6.1.2). Catalysed by alanine-synthesizing transaminase: BJP27_00395.
  (S)-1-Pyrroline-5-carboxylate => L-Proline. L-Proline + NAD+ <=> (S)-1-Pyrroline-5-carboxylate + NADH + H+ (R01248, EC 1.5.1.2). Catalysed by pyrroline-5-carboxylate reductase: BJP27_17725.
  O-Phospho-L-serine => L-Cysteine. O-Phospho-L-serine + Hydrogen sulfide <=> L-Cysteine + Orthophosphate (R07274, EC 2.5.1.47). Catalysed by cysteine synthase: BJP27_00375.
  O-Acetyl-L-serine => S-Sulfo-L-cysteine. O-Acetyl-L-serine + Thiosulfate <=> S-Sulfo-L-cysteine + Acetate (R03132, EC 2.5.1.144). Catalysed by S-sulfo-L-cysteine synthase (O-acetyl-L-serine-dependent): BJP27_04845.
  L-Histidinol => L-Histidine. L-Histidinol + 2 NAD+ + H2O <=> L-Histidine + 2 NADH + 2 H+ (R01158, EC 1.1.1.23). Catalysed by histidinol dehydrogenase: BJP27_20810.
  L-Leucine <=> 4-Methyl-2-oxopentanoate. L-Leucine + 2-Oxoglutarate <=> 4-Methyl-2-oxopentanoate + L-Glutamate (R01090, EC 2.6.1.42). Catalysed by branched-chain amino acid aminotransferase: BJP27_10280.

Modules complete in this genome:
  Valine/isoleucine biosynthesis, pyruvate => valine / 2-oxobutanoate => isoleucine (M00019)
  Serine biosynthesis, glycerate-3P => serine (M00020)
  Cysteine biosynthesis, serine => cysteine (M00021)
  Shikimate pathway, phosphoenolpyruvate + erythrose-4P => chorismate (M00022)
  Tryptophan biosynthesis, chorismate => tryptophan (M00023)
  Phenylalanine biosynthesis, chorismate => phenylpyruvate => phenylalanine (M00024)
  Histidine biosynthesis, PRPP => histidine (M00026)
  Tyrosine biosynthesis, chorismate => arogenate => tyrosine (M00040)
  Citrate cycle, first carbon oxidation, oxaloacetate => 2-oxoglutarate (M00010)
  Glycolysis, core module involving three-carbon compounds (M00002)
  PRPP biosynthesis, ribose-5P => PRPP (M00005)
  Pentose phosphate pathway, non-oxidative phase, fructose-6P => ribose-5P (M00007)
  Proline biosynthesis, glutamate => proline (M00015)
  Lysine biosynthesis, succinyl-DAP pathway, aspartate => lysine (M00016)
  Threonine biosynthesis, aspartate => homoserine => threonine (M00018)
  Isoleucine biosynthesis, threonine => 2-oxobutanoate => isoleucine (M00570)
  Leucine biosynthesis, 2-oxoisovalerate => 2-oxoisocaproate (M00432)
  Arginine biosynthesis, ornithine => arginine (M00844)
